# Oleic Acid Oxidation (SMP0462234)

Organism: Helicobacter pylori G27
Category: Metabolite Pathway / Metabolic
Propagated by homology from SMP0002039

## Summary
The process of oleic acid B-oxidation starts with a 2-trans,5-cis-tetradecadienoyl-CoA that can be either be processed by an enoyl-CoA hydratase by interacting with a water molecules resulting in a 3-hydroxy-5-cis-tetradecenoyl-CoA, which can be oxidized in the fatty acid beta-oxidation. On the other hand 2-trans,5-cis-tetradecadienoyl-CoA can become a 3-trans,5-cis-tetradecadienoyl-CoA through a isomerase. This results interact with a water molecule through a acyl-CoA thioesterase resulting in a hydrogen ion, a coenzyme A and a 3,5-tetradecadienoate